AGORA2 Helicobacter pylori Rif1: Vitamin B12 metabolism
Organism: Helicobacter pylori Rif1
10 reactions and 1 gene.
Reactions are grouped by the subsystem they have in other AGORA2 strains.

reaction | equation | compartment | EC | gene rule | PMID
Cobinamide adenyltransferase | ATP + Cobinamide + H+ ⇌ Adenosyl cobinamide + triphosphate(5-) | cytoplasm | 2.5.1.17 | - | -
Adenosyl cobinamide kinase | Adenosyl cobinamide + ATP → Adenosyl cobinamide phosphate + ADP + H+ | cytoplasm | 2.7.1.156 | - | -
Adenosyl cobinamide phosphate guanyltransferase | Adenosyl cobinamide phosphate + GTP + H+ → Adenosine-GDP-cobinamide + Diphosphate | cytoplasm | 2.7.1.156 | - | -
Adenosylcobalamin 5-phosphate synthase | Adenosine-GDP-cobinamide + N1-(alpha-D-ribosyl)-5,6-dimethylbenzimidazole → Adenosylcobalamin + GMP + H+ | cytoplasm | 3.1.3.73 | - | -
Oxygen Independent coproporphyrinogen-III oxidase | 2 S-Adenosyl-L-methionine + Coproporphyrinogen III → 2 CO2 + 2 5-Deoxyadenosine + 2 L-methionine + Protoporphyrinogen IX | cytoplasm | 1.3.99.22 | C695_RS03420 | -
protoporphyrinogen oxidase (anaerobic) | 3 Fumarate + Protoporphyrinogen IX → Protoporphyrin + 3 Succinate | cytoplasm | 1.3.3.4 | - | -
alpha-ribazole 5-phosphate phosphatase | N1-(5-Phospho-alpha-D-ribosyl)-5,6-dimethylbenzimidazole + H2O → phosphate + N1-(alpha-D-ribosyl)-5,6-dimethylbenzimidazole | cytoplasm | 3.1.3.- | - | -
uroporphyrinogen methyltransferase | 2 S-Adenosyl-L-methionine + Uroporphyrinogen III → 2 S-Adenosyl-L-homocysteine + dihydrosirohydrochlorin + H+ | cytoplasm | 2.1.1.107 | - | -
sirohydrochlorin dehydrogenase (NAD) | dihydrosirohydrochlorin + NAD+ → H+ + NADH + sirohydrochlorin | cytoplasm | 1.3.1.76, 2.1.1.107 | - | -
sirohydrochlorin ferrochelatase | Fe2+ + sirohydrochlorin → 3 H+ + Siroheme | cytoplasm | 2.1.1.107, 1.3.1.76, 4.99.1.4 | - | -